One subsystem of Path2Models BMID000000142415, a genome-scale metabolic model of Brachyspira pilosicoli B2904: 30 reactions and 26 genes.
The model assigns no subsystems; reactions are grouped by the KEGG pathway of their KEGG reaction, so a group may be only a fragment of its pathway. Arrows are two-way because the pipeline did not curate directions.

- H2O + fumarate(2-) <-> (S)-malate in the intracellular. (S)-malate hydro-lyase (fumarate-forming) (EC 4.2.1.2), encoded by B2904_orf51 or B2904_orf52.
- CO(2) + pyruvate + NADPH <-> NADP(+) + (S)-malate in the intracellular. (S)-Malate:NADP+ oxidoreductase(oxaloacetate-decarboxylating) (EC 1.1.1.38, 1.1.1.39, 1.1.1.40, 4.1.1.3), encoded by B2904_orf2281.
- NAD(+) + (S)-malate <-> NADH(2-) + CO(2) + pyruvate in the intracellular. (S)-malate:NAD+ oxidoreductase (decarboxylating) (EC 1.1.1.38, 1.1.1.39, 1.1.1.40, 4.1.1.3), encoded by B2904_orf2281.
- H(+) + oxaloacetate + GTP <-> CO(2) + GDP(2-) + phosphoenolpyruvate in the intracellular. GTP:oxaloacetate carboxy-lyase (adding GTP;phosphoenolpyruvate-forming) (EC 4.1.1.32), encoded by B2904_orf1815.
- H(+) + CO(2) + phosphoenolpyruvate + IDP <-> ITP(3-) + oxaloacetate in the intracellular. ITP:oxaloacetate carboxy-lyase (adding ITP; phosphoenolpyruvate-forming) (EC 4.1.1.32, 4.1.1.49), encoded by B2904_orf1815.
- pyruvate + ATP + bicarbonate <-> H(+) + oxaloacetate + ADP + phosphate in the intracellular. Pyruvate:carbon-dioxide ligase (ADP-forming) (EC 6.4.1.1), encoded by B2904_orf1329 or B2904_orf1328 or B2904_orf1330.
- H(+) + oxaloacetate <-> CO(2) + pyruvate in the intracellular. oxaloacetate carboxy-lyase (pyruvate-forming) (EC 1.1.1.38, 1.1.1.40, 4.1.1.-, 4.1.1.3), encoded by B2904_orf1328 or B2904_orf1330 or B2904_orf1329.
- H(+) + CO(2) + reduced ferredoxin + acetyl-CoA(4-) <-> CoA + oxidized ferredoxin + pyruvate in the intracellular. pyruvate:ferredoxin 2-oxidoreductase (CoA-acetylating) (EC 1.2.7.-, 1.2.7.1), encoded by B2904_orf428 or B2904_orf429.
- H(+) + NADH(2-) + pyruvate <-> (S)-lactate + NAD(+) in the intracellular. (S)-Lactate:NAD+ oxidoreductase (EC 1.1.1.27), encoded by B2904_orf1170.
- 2 H(+) + pyruvate + 2 ferrocytochrome c <-> (S)-lactate + 2 ferricytochrome c in the intracellular. (S)-Lactate:ferricytochrome-c 2-oxidoreductase (EC 1.1.2.3), encoded by B2904_orf1170.
- pyruvate + (S)-malate <-> (S)-lactate + oxaloacetate in the intracellular. (S)-Lactate:oxaloacetate oxidoreductase (EC 1.1.99.7), encoded by B2904_orf1170.
- CO(2) + ADP + phosphoenolpyruvate <-> ATP + oxaloacetate in the intracellular. ATP:oxaloacetate carboxy-lyase (transphosphorylating;phosphoenolpyruvate-forming) (EC 4.1.1.49), encoded by B2904_orf1815.
- H(+) + oxaloacetate + phosphate <-> CO(2) + H2O + phosphoenolpyruvate in the intracellular. phosphate:oxaloacetate carboxy-lyase (adding phosphate;phosphoenolpyruvate-forming) (EC 4.1.1.31), encoded by B2904_orf1815.
- H(+) + H(+) + pyruvate + Thiamine diphosphate <-> CO(2) + 2-Hydroxyethyl-ThPP in the intracellular. pyruvate:thiamin diphosphate acetaldehydetransferase (decarboxylating) (EC 1.2.4.1, 2.2.1.6, 4.1.1.1), encoded by B2904_orf1486 or B2904_orf1487 or B2904_orf428 or B2904_orf429.
- H(+) + [Dihydrolipoyllysine-residue acetyltransferase] S-acetyldihydrolipoyllysine + Thiamine diphosphate <-> 2-Hydroxyethyl-ThPP + Enzyme N6-(lipoyl)lysine in the intracellular. R03270 (EC 1.2.4.1), encoded by B2904_orf428 or B2904_orf429.
- H(+) + NADH(2-) + Enzyme N6-(lipoyl)lysine <-> dihydrolipoylprotein + NAD(+) in the intracellular. enzyme N6-(dihydrolipoyl)lysine:NAD+ oxidoreductase (EC 1.8.1.4), encoded by B2904_orf2454 or B2904_orf2455 or B2904_orf2456 or B2904_orf2457 or B2904_orf428 or B2904_orf429.
- dihydrolipoylprotein + acetyl-CoA(4-) <-> CoA + [Dihydrolipoyllysine-residue acetyltransferase] S-acetyldihydrolipoyllysine in the intracellular. acetyl-CoA:enzyme N6-(dihydrolipoyl)lysine S-acetyltransferase (EC 2.3.1.12), encoded by B2904_orf428 or B2904_orf429.
- H(+) + NADH(2-) + acetyl-CoA(4-) <-> CoA + acetaldehyde + NAD(+) in the intracellular. acetaldehyde:NAD+ oxidoreductase (CoA-acetylating) (EC 1.2.1.10), encoded by B2904_orf2245.
- pyruvate + ATP <-> H(+) + ADP + phosphoenolpyruvate in the intracellular. ATP:pyruvate 2-O-phosphotransferase (EC 2.7.1.40), encoded by B2904_orf837.
- pyruvate + ATP + phosphate <-> H(+) + diphosphate(3-) + AMP + phosphoenolpyruvate in the intracellular. ATP:pyruvate,phosphate phosphotransferase (EC 2.7.9.1), encoded by B2904_orf475.
- pyruvate + ribonucleoside triphosphate <-> ribonucleoside diphosphate + phosphoenolpyruvate in the intracellular. NTP:pyruvate O2-phosphotransferase (EC 2.7.1.40), encoded by B2904_orf837.
- H2O + pyruvate + ATP <-> 2 H(+) + AMP + phosphoenolpyruvate + phosphate in the intracellular. ATP:pyruvate,water phosphotransferase (EC 2.7.9.2), encoded by B2904_orf837.
- acetyl phosphate(2-) + phosphate <-> diphosphate(3-) + acetate in the intracellular. diphosphate:acetate phosphotransferase (EC 2.7.2.12), encoded by B2904_orf1365.
- acetyl phosphate(2-) + ADP <-> acetate + ATP in the intracellular. ATP:acetate phosphotransferase (EC 2.7.2.1, 2.7.2.15), encoded by B2904_orf1365.
- H2O + acetyl phosphate(2-) <-> H(+) + acetate + phosphate in the intracellular. Acetyl phosphate phosphohydrolase (EC 3.6.1.7), encoded by B2904_orf1352.
- CoA + pyruvate <-> acetyl-CoA(4-) + formate in the intracellular. Acetyl-CoA:formate C-acetyltransferase (EC 1.97.1.4, 2.3.1.54), encoded by B2904_orf428 or B2904_orf429.
- CoA + acetoacetyl-CoA(4-) <-> 2 acetyl-CoA(4-) in the intracellular. Acetyl-CoA:acetyl-CoA C-acetyltransferase (EC 2.3.1.16, 2.3.1.9), encoded by B2904_orf2086 or B2904_orf2432.
- H2O + acetyl-CoA(4-) + 3-methyl-2-oxobutanoate <-> H(+) + CoA + (2S)-2-isopropylmalate(2-) in the intracellular. acetyl-CoA:3-methyl-2-oxobutanoate C-acetyltransferase (thioester-hydrolysing, carboxymethyl-forming) (EC 2.3.3.13, 4.1.3.12), encoded by B2904_orf1484.
- CoA + acetyl phosphate(2-) <-> acetyl-CoA(4-) + phosphate in the intracellular. acetyl-CoA:phosphate acetyltransferase (EC 2.3.1.8), encoded by B2904_orf1092.
- methylglyoxal + glutathione <-> (R)-S-lactoylglutathionate(1-) in the intracellular. (R)-S-Lactoylglutathione methylglyoxal-lyase (isomerizing) (EC 4.4.1.5), encoded by B2904_orf2480.

Genes: B2904_orf1170, B2904_orf837, B2904_orf1815, B2904_orf428, B2904_orf429, B2904_orf51, B2904_orf52, B2904_orf1329, B2904_orf1328, B2904_orf1330, B2904_orf2086, B2904_orf2432, B2904_orf1484, B2904_orf2245, B2904_orf1092, B2904_orf1365, B2904_orf475, B2904_orf2480, B2904_orf2281, B2904_orf1352, B2904_orf1486, B2904_orf1487, B2904_orf2454, B2904_orf2455, B2904_orf2456, B2904_orf2457

Subsystem: Pyruvate metabolism